Pyrimidine metabolism in an organism or community that the file does not name
Subsystem of TBE6-bin-02_model_KBase_model (celawson87/reverseEcology), a genome-scale metabolic model of an organism or community that the file does not name. It holds 39 reactions and 32 genes.
The model file names no subsystems; reactions are grouped by the subsystem or pathway that their identifiers have in BiGG, VMH, KEGG or MetaCyc, so a group may be only a fragment of its pathway.

1. ATP:CMP phosphotransferase, EC 2.7.4.14, 2.7.4.25
   ATP + CMP + H+ <-> ADP + CDP  (cytosol_0)
   Genes: TBE6-bin-02.genome.CDS.3843

2. 2'-Deoxycytidine diphosphate:oxidized-thioredoxin 2'-oxidoreductase, EC 1.17.4.1
   CDP + trdrd -> H2O + dCDP + trdox  (cytosol_0)
   Genes: ((TBE6-bin-02.genome.CDS.4628)) or ((TBE6-bin-02.genome.CDS.5912))

3. ATP dCDP phosphotransferase, EC 2.7.4.6
   ATP + dCDP <-> ADP + dCTP  (cytosol_0)
   Genes: TBE6-bin-02.genome.CDS.4564

4. dCTP aminohydrolase, EC 3.5.4.13
   H2O + H+ + dCTP -> NH3 + dUTP  (cytosol_0)
   Genes: TBE6-bin-02.genome.CDS.4411

5. ATP dUDP phosphotransferase, EC 2.7.4.6
   ATP + dUDP <-> ADP + dUTP  (cytosol_0)
   Genes: TBE6-bin-02.genome.CDS.4564

6. dUTP nucleotidohydrolase, EC 3.6.1.19, 3.6.1.23
   H2O + dUTP -> PPi + 2 H+ + dUMP  (cytosol_0)
   Genes: TBE6-bin-02.genome.CDS.4605

7. ATP:deoxyuridine 5'-phosphotransferase, EC 2.7.1.21
   ATP + Deoxyuridine <-> ADP + H+ + dUMP  (cytosol_0)
   Genes: TBE6-bin-02.genome.CDS.6138

8. ATP dUMP phosphotransferase, EC 2.7.4.4, 2.7.4.9
   ATP + H+ + dUMP <-> ADP + dUDP  (cytosol_0)
   Genes: TBE6-bin-02.genome.CDS.5404

9. ATP dCMP phosphotransferase, EC 2.7.4.14, 2.7.4.25
   ATP + H+ + dCMP <-> ADP + dCDP  (cytosol_0)
   Genes: TBE6-bin-02.genome.CDS.3843

10. NADPH oxidized thioredoxin oxidoreductase, EC 1.6.4.5, 1.8.1.9
   NADPH + H+ + trdox <-> NADP + trdrd  (cytosol_0)
   Genes: TBE6-bin-02.genome.CDS.3432

11. 2 Deoxyuridine 5 triphosphate oxydized thioredoxin 2 oxidoreductase, EC 1.17.4.2
   CTP + trdrd -> H2O + dCTP + trdox  (cytosol_0)
   Genes: TBE6-bin-02.genome.CDS.5779 or TBE6-bin-02.genome.CDS.5780

12. 2 Deoxyuridine 5 triphosphate oxydized thioredoxin 2 oxidoreductase, EC 1.17.4.2
   UTP + trdrd -> H2O + dUTP + trdox  (cytosol_0)
   Genes: TBE6-bin-02.genome.CDS.5780 or TBE6-bin-02.genome.CDS.5779

13. 2 Deoxyuridine 5 diphosphate oxidized thioredoxin 2 oxidoreductase, EC 1.17.4.1
   UDP + trdrd -> H2O + dUDP + trdox  (cytosol_0)
   Genes: ((TBE6-bin-02.genome.CDS.4628)) or ((TBE6-bin-02.genome.CDS.5912))

14. ATP CDP phosphotransferase, EC 2.7.4.6
   ATP + CDP <-> ADP + CTP  (cytosol_0)
   Genes: TBE6-bin-02.genome.CDS.4564

15. UTP:ammonia ligase(ADP-forming), EC 6.3.4.2
   ATP + NH3 + UTP <-> ADP + Phosphate + CTP + 2 H+  (cytosol_0)
   Genes: ((TBE6-bin-02.genome.CDS.4545)) or ((TBE6-bin-02.genome.CDS.5889))

16. CTP aminohydrolase, EC 3.5.4.13
   H2O + CTP + H+ -> NH3 + UTP  (cytosol_0)
   Genes: TBE6-bin-02.genome.CDS.4411

17. UTP L glutamine amido ligase ADP forming, EC 6.3.4.2
   H2O + ATP + L-Glutamine + UTP -> ADP + Phosphate + L-Glutamate + CTP + 2 H+  (cytosol_0)
   Genes: ((TBE6-bin-02.genome.CDS.4545)) or ((TBE6-bin-02.genome.CDS.5889))

18. ATP UDP phosphotransferase, EC 2.7.4.6
   ATP + UDP <-> ADP + UTP  (cytosol_0)
   Genes: TBE6-bin-02.genome.CDS.4564

19. Orotidine 5 phosphate diphosphate phospho alpha D ribosyl transferase, EC 2.4.2.10
   PRPP + Orotate -> PPi + H+ + Orotidylic acid  (cytosol_0)
   Genes: TBE6-bin-02.genome.CDS.4723

20. orotidine 5 phosphate carboxy lyase UMP forming, EC 4.1.1.23
   H+ + Orotidylic acid -> CO2 + UMP  (cytosol_0)
   Genes: TBE6-bin-02.genome.CDS.4149

21. ATP UMP phosphotransferase, EC 2.7.4.14, 2.7.4.22, 2.7.4.4
   ATP + H+ + UMP <-> ADP + UDP  (cytosol_0)
   Genes: TBE6-bin-02.genome.CDS.5404

22. (S)-Dihydroorotate amidohydrolase, EC 3.5.2.3
   H2O + S-Dihydroorotate <-> H+ + N-Carbamoyl-L-aspartate  (cytosol_0)
   Genes: TBE6-bin-02.genome.CDS.4815

23. ITP:cytidine 5'-phosphotransferase, EC 2.7.1.48
   ITP + Cytidine <-> CMP + H+ + IDP  (cytosol_0)
   Genes: TBE6-bin-02.genome.CDS.3843

24. hydrogen carbonate L glutamine amido ligase ADP forming carbamate phosphorylating, EC 6.3.5.5
   H2O + 2 ATP + L-Glutamine + H2CO3 -> 2 ADP + Phosphate + L-Glutamate + 2 H+ + Carbamoylphosphate  (cytosol_0)
   Genes: (TBE6-bin-02.genome.CDS.3668) and (TBE6-bin-02.genome.CDS.3667)

25. Carbamoyl-phosphate:L-aspartate carbamoyltransferase, EC 2.1.3.2
   L-Aspartate + Carbamoylphosphate -> Phosphate + H+ + N-Carbamoyl-L-aspartate  (cytosol_0)
   Genes: ((TBE6-bin-02.genome.CDS.3632)) or ((TBE6-bin-02.genome.CDS.3632))

26. ATP:thymidine 5'-phosphotransferase, EC 2.7.1.21
   ATP + Thymidine <-> ADP + H+ + dTMP  (cytosol_0)
   Genes: TBE6-bin-02.genome.CDS.6138

27. ATP:dTMP phosphotransferase, EC 2.7.4.12, 2.7.4.13, 2.7.4.9
   ATP + H+ + dTMP <-> ADP + dTDP  (cytosol_0)
   Genes: TBE6-bin-02.genome.CDS.3923

28. ATP dTDP phosphotransferase, EC 2.7.4.6
   ATP + dTDP <-> ADP + TTP  (cytosol_0)
   Genes: TBE6-bin-02.genome.CDS.4564

29. Deoxycytidine aminohydrolase, EC 3.5.4.14, 3.5.4.5
   H2O + H+ + Deoxycytidine -> NH3 + Deoxyuridine  (cytosol_0)
   Genes: TBE6-bin-02.genome.CDS.3730

30. deoxyuridine:orthophosphate 2-deoxy-D-ribosyltransferase, EC 2.4.2.1, 2.4.2.23, 2.4.2.3
   Phosphate + Deoxyuridine <-> Uracil + deoxyribose-1-phosphate  (cytosol_0)
   Genes: ((TBE6-bin-02.genome.CDS.3481 or TBE6-bin-02.genome.CDS.3169)) or ((TBE6-bin-02.genome.CDS.5765))

31. uracil hydro lyase adding D ribose 5 phosphatepseudouridine 5 phosphate forming, EC 3.2.-.-, 4.2.1.70
   Uracil + ribose-5-phosphate -> H2O + Pseudouridine 5'-phosphate  (cytosol_0)
   Genes: ((TBE6-bin-02.genome.CDS.2682) and (TBE6-bin-02.genome.CDS.3939)) or ((TBE6-bin-02.genome.CDS.5137) and (TBE6-bin-02.genome.CDS.3552 or TBE6-bin-02.genome.CDS.4128))

32. UMP diphosphate phospho alpha D ribosyltransferase, EC 2.4.2.9
   Uracil + PRPP -> PPi + H+ + UMP  (cytosol_0)
   Genes: TBE6-bin-02.genome.CDS.2675

33. Uridine phosphate alpha D ribosyltransferase, EC 2.4.2.2, 2.4.2.3
   Phosphate + Uridine <-> Uracil + Ribose 1-phosphate  (cytosol_0)
   Genes: TBE6-bin-02.genome.CDS.5765

34. 5,6-Dihydrouracil:NADP+ oxidoreductase, EC 1.3.1.2
   NADP + Hydrouracil <-> NADPH + H+ + Uracil  (cytosol_0)
   Genes: TBE6-bin-02.genome.CDS.5581

35. Cytidine:orthophosphate alpha-D-ribosyltransferase, EC 2.4.2.2
   Phosphate + Cytidine <-> Cytosine + Ribose 1-phosphate  (cytosol_0)
   Genes: TBE6-bin-02.genome.CDS.5765

36. 5,6-Dihydrouracil amidohydrolase, EC 3.5.2.2
   H2O + Hydrouracil -> H+ + 3-Ureidopropanoate  (cytosol_0)
   Genes: TBE6-bin-02.genome.CDS.5580

37. 5,6-Dihydrothymine:NADP+ oxidoreductase, EC 1.3.1.2
   NADP + Dihydrothymine <-> NADPH + H+ + Thymine  (cytosol_0)
   Genes: TBE6-bin-02.genome.CDS.5581

38. Cytidine aminohydrolase, EC 3.5.4.5
   H2O + H+ + Cytidine -> NH3 + Uridine  (cytosol_0)
   Genes: TBE6-bin-02.genome.CDS.3730

39. 5,6-Dihydrothymine amidohydrolase, EC 3.5.2.2
   H2O + Dihydrothymine -> H+ + 3-Ureidoisobutyrate  (cytosol_0)
   Genes: TBE6-bin-02.genome.CDS.5580

Genes: TBE6-bin-02.genome.CDS.3843, TBE6-bin-02.genome.CDS.4564, TBE6-bin-02.genome.CDS.5779, TBE6-bin-02.genome.CDS.5780, TBE6-bin-02.genome.CDS.4149, TBE6-bin-02.genome.CDS.4723, TBE6-bin-02.genome.CDS.4815, TBE6-bin-02.genome.CDS.6138, TBE6-bin-02.genome.CDS.2682, TBE6-bin-02.genome.CDS.3939, TBE6-bin-02.genome.CDS.5137, TBE6-bin-02.genome.CDS.3552, TBE6-bin-02.genome.CDS.4128, TBE6-bin-02.genome.CDS.2675, TBE6-bin-02.genome.CDS.4545, TBE6-bin-02.genome.CDS.5889, TBE6-bin-02.genome.CDS.3632, TBE6-bin-02.genome.CDS.4411, TBE6-bin-02.genome.CDS.3668, TBE6-bin-02.genome.CDS.3667, TBE6-bin-02.genome.CDS.5765, TBE6-bin-02.genome.CDS.5404, TBE6-bin-02.genome.CDS.3730, TBE6-bin-02.genome.CDS.5580, TBE6-bin-02.genome.CDS.5581, TBE6-bin-02.genome.CDS.4628, TBE6-bin-02.genome.CDS.5912, TBE6-bin-02.genome.CDS.3481, TBE6-bin-02.genome.CDS.3169, TBE6-bin-02.genome.CDS.4605, TBE6-bin-02.genome.CDS.3923, TBE6-bin-02.genome.CDS.3432